Cardiolipin Biosynthesis CL(14:0/18:2(9Z,11Z)/19:0/19:0) (SMP0299028)

Organism: Mus musculus
Category: Metabolite Pathway / Metabolic

Summary
Cardiolipin (CL) is an important component of the inner mitochondrial membrane where it constitutes about 20% of the total lipid composition. It is essential for the optimal function of numerous enzymes that are involved in mitochondrial energy metabolism (Wikipedia). Cardiolipin biosynthesis occurs mainly in the mitochondria, but there also exists an alternative synthesis route for CDP-diacylglycerol that takes place in the endoplasmic reticulum. This second route may supplement this pathway. All membrane-localized enzymes are coloured dark green in the image. First, dihydroxyacetone phosphate (or glycerone phosphate) from glycolysis is used by the cytosolic enzyme glycerol-3-phosphate dehydrogenase [NAD(+)] to synthesize sn-glycerol 3-phosphate. Second, the mitochondrial outer membrane enzyme glycerol-3-phosphate acyltransferase esterifies an acyl-group to the sn-1 position of sn-glycerol 3-phosphate to form 1-acyl-sn-glycerol 3-phosphate (lysophosphatidic acid or LPA). Third, the enzyme 1-acyl-sn-glycerol-3-phosphate acyltransferase converts LPA into phosphatidic acid (PA or 1,2-diacyl-sn-glycerol 3-phosphate) by esterifying an acyl-group to the sn-2 position of the glycerol backbone. PA is then transferred to the inner mitochondrial membrane to continue cardiolipin synthesis. Fourth, magnesium-dependent phosphatidate cytidylyltransferase catalyzes the conversion of PA into CDP-diacylglycerol. Fifth, CDP-diacylglycerol--glycerol-3-phosphate 3-phosphatidyltransferase synthesizes phosphatidylglycerophosphate (PGP). Sixth, phosphatidylglycerophosphatase and protein-tyrosine phosphatase dephosphorylates PGP to form phosphatidylglycerol (PG). Last, cardiolipin synthase catalyzes the synthesis of cardiolipin by transferring a phosphatidyl group from a second CDP-diacylglycerol to PG. It requires a divalent metal cation cofactor.

References
PMID 3027100, PMID 3755721, PMID 3015943, PMID 1721057, PMID 16682971, PMID 16141072